# Cationic antimicrobial peptide (CAMP) resistance - Burkholderia sp. FERM BP-3421
KEGG pathway burf01503
Organism: Burkholderia sp. FERM BP-3421 (Prokaryotes > Bacteria > Betaproteobacteria > Burkholderia)
Genes are placed on KEGG's reference pathway by orthology. The organism may not use every step.
Only part of this genome's gene assignments is listed here.
Class: Human Diseases > Drug resistance: antimicrobial

Cationic antimicrobial peptides (CAMPs) play an important role in host defense against microbial infection and are key components of the innate immune response. These are found among all classes of life ranging from prokaryotes to humans. In addition to the natural peptides, thousands of synthetic variants have been produced. CAMPs weaken the integrity of the bacterial inner and outer membranes and subsequently kill bacterial cells. On the other hand, bacteria have developed a number of mechanisms against CAMPs. These resistance mechanisms include decreased affinity to CAMPs by substitution of anionic cell surface constituents with cationic molecules; biosynthesis and crosslinking of cell envelope components; external trapping mechanisms that bind or neutralize the CAMPs by direct secretion of proteins, or the release of CAMPs binding molecules from the host cell surface; membrane efflux pumps; and production of peptidases.

Interactions and regulation (reference wiring, genes placed by orthology)
  Key: -> activation, -| inhibition, => induced expression, =| repressed expression, --- binding, -+- dissociation, ..> indirect effect, -/- lost interaction, ... state change.
  lpxA -> KDO2-lipid A

Genes
  lpxA (Bsp3421_003885): UDP-N-acetylglucosamine acyltransferase [K00677; EC 2.3.1.129]
  dsbA (Bsp3421_005680): protein dithiol oxidoreductase (disulfide-forming) [K03673; EC 1.8.4.15]
  Bsp3421_003703: copper resistance protein NlpE N-terminal domain-containing protein [K06079]
